De Novo Triacylglycerol Biosynthesis TG(18:1(9Z)/14:0/22:6(4Z,7Z,10Z,13Z,16Z,19Z)) (SMP0154991)

Organism: Bos taurus
Category: Metabolite Pathway / Metabolic
Propagated by homology from SMP0022150

Summary
A triglyceride (TG, triacylglycerol, TAG, or triacylglyceride) is an ester derived from glycerol and three fatty acids. Triglycerides are the main constituents of body fat in humans and other animals, as well as vegetable fat. They are also present in the blood to enable the bidirectional transference of adipose fat and blood glucose from the liver, and are a major component of human skin oils. (Wikipedia) De novo biosynthesis of triglycerides is also known as the phosphatidic acid pathway, and it is mainly associated with the liver and adipose tissue. All membrane-localized enzymes are coloured dark green in the image. First, dihydroxyacetone phosphate (or glycerone phosphate) from glycolysis is used by the cytosolic enzyme glycerol-3-phosphate dehydrogenase [NAD(+)] to synthesize sn-glycerol 3-phosphate. Second, the mitochondrial outer membrane enzyme glycerol-3-phosphate acyltransferase esterifies an acyl-group to the sn-1 position of sn-glycerol 3-phosphate to form 1-acyl-sn-glycerol 3-phosphate (lysophosphatidic acid or LPA). The next three steps are localized to the endoplasmic reticulum membrane. The enzyme 1-acyl-sn-glycerol-3-phosphate acyltransferase converts LPA into phosphatidic acid (1,2-diacyl-sn-glycerol 3-phosphate) by esterifying an acyl-group to the sn-2 position of the glycerol backbone. Next, magnesium-dependent phosphatidate phosphatase catalyzes the conversion of phosphatidic acid into diacylglycerol. Last, the enzyme diacylglycerol O-acyltransferase synthesizes triacylglycerol from diacylglycerol and a fatty acyl-CoA.

Proteins
Glycerol-3-phosphate dehydrogenase [NAD(+)], cytoplasmic (GPD1, Q5EA88); Glycerol-3-phosphate dehydrogenase [NAD(+)], cytoplasmic (GPD1, Q2HJE6); Glycerol-3-phosphate acyltransferase; 1-acyl-sn-glycerol-3-phosphate acyltransferase

Genes in the diagram
GPAM, AGPAT1, LPIN1, DGAT1

Metabolites
Coenzyme A; DG(18:1(9Z)/14:0/0:0); Dihydroxyacetone phosphate; Docosahexaenoyl-CoA; Glycerol 3-phosphate; Hydrogen Ion; LysoPA(18:1(9Z)/0:0); NAD; NADH; Oleoyl-CoA; PA(18:1(9Z)/14:0); Phosphate; Tetradecanoyl-CoA ; TG(18:1(9Z)/14:0/22:6(4Z,7Z,10Z,13Z,16Z,19Z)); Water

Reactions among these elements
1. Dihydroxyacetone phosphate + NADH => Glycerol 3-phosphate + NAD; enzyme: Glycerol-3-phosphate dehydrogenase [NAD(+)], cytoplasmic (GPD1)
2. Oleoyl-CoA + Glycerol 3-phosphate => Coenzyme A + LysoPA(18:1(9Z)/0:0); enzyme: Glycerol-3-phosphate acyltransferase (GNPAT), glycerol-3-phosphate acyltransferase
3. LysoPA(18:1(9Z)/0:0) + Tetradecanoyl-CoA  => Coenzyme A + PA(18:1(9Z)/14:0); enzyme: 1-Acyl-sn-glycerol-3-phosphate acyltransferase
4. PA(18:1(9Z)/14:0) + Water => DG(18:1(9Z)/14:0/0:0) + Phosphate; enzyme: Phosphatidate phosphatase
5. DG(18:1(9Z)/14:0/0:0) + Docosahexaenoyl-CoA => TG(18:1(9Z)/14:0/22:6(4Z,7Z,10Z,13Z,16Z,19Z)) + Coenzyme A; enzyme: Diacylglycerol O-acyltransferase

References
PMID 16305752, PMID 16276094, PMID 11860120, PMID 19393038, PMID 11827942, PMID 12077321